One subsystem of AGORA2 Bifidobacterium bifidum ATCC 29521, a genome-scale metabolic model of Bifidobacterium bifidum ATCC 29521, version 2.01: 19 reactions and 9 genes.

1. (R)-2,3-Dihydroxy-3-methylpentanoate:NADP+ oxidoreductase, EC 1.1.1.86
   (R)-2,3-Dihydroxy-3-methylpentanoate + Nicotinamide adenine dinucleotide phosphate <=> (R)-3-Hydroxy-3-methyl-2-oxopentanoate + proton + Nicotinamide adenine dinucleotide phosphate - reduced  (cytosol)
   Genes: ilvC [BBBF_RS00745] or ilvC [BBBF_RS00750]

2. (S)-2-Aceto-2-hydroxybutanoate isomerase, EC 1.1.1.86, 5.4.99.3
   (S)-2-Aceto-2-hydroxybutanoate <=> (R)-3-Hydroxy-3-methyl-2-oxopentanoate  (cytosol)
   Genes: ilvC [BBBF_RS00745] or ilvC [BBBF_RS00750]

3. dihydroxy-acid dehydratase (2,3-dihydroxy-3-methylbutanoate), EC 4.2.1.9
   (R)-2,3-Dihydroxy-3-methylbutanoate => 3-methyl-2-oxobutanoate + Water  (cytosol)
   Genes: ilvD [BBBF_RS03090]

4. 3-methyl-2-oxobutanoate synthase, EC 2.3.3.13, 4.1.3.12
   3-Carboxy-3-hydroxy-4-methylpentanoate + Coenzyme A + proton <=> 3-methyl-2-oxobutanoate + Acetyl-CoA + Water  (cytosol)
   Genes: leuA [BBBF_RS08690]

5. Valine Transaminase, EC 2.6.1.42, 2.6.1.6
   2-Oxoglutarate + L-valine <=> 3-methyl-2-oxobutanoate + L-glutamate  (cytosol)
   Genes: BBBF_RS04180

6. Isoleucine Transaminase, EC 2.6.1.42
   2-Oxoglutarate + L-isoleucine <=> 3-methyl-2-oxopentanoate + L-glutamate  (cytosol)
   Genes: BBBF_RS04180

7. 2-oxoisovalerate dehydrogenase (acylating; 3-methyl-2-oxopentanoate), EC 1.2.1.25
   3-methyl-2-oxopentanoate + Coenzyme A + Nicotinamide adenine dinucleotide => 2-methylbutanoyl-CoA(4-) + Carbon dioxide + Nicotinamide adenine dinucleotide - reduced  (cytosol)

8. Leucine Transaminase, EC 2.6.1.42, 2.6.1.6, 2.6.1.67
   2-Oxoglutarate + L-leucine <=> 4-methyl-2-oxopentanoate + L-glutamate  (cytosol)
   Genes: BBBF_RS04180

9. 2-oxoisovalerate dehydrogenase (acylating; 4-methyl-2-oxopentaoate), EC 1.2.1.25
   4-methyl-2-oxopentanoate + Coenzyme A + Nicotinamide adenine dinucleotide <=> Carbon dioxide + Isovaleryl-CoA + Nicotinamide adenine dinucleotide - reduced  (cytosol)

10. Dihydroxy-acid dehydratase (2,3-dihydroxy-3-methylpentanoate), EC 4.2.1.9
   (R)-2,3-Dihydroxy-3-methylpentanoate => 3-methyl-2-oxopentanoate + Water  (cytosol)
   Genes: ilvD [BBBF_RS03090]

11. 3-isopropylmalate dehydrogenase (EC 1.1.1.85)
   3-Carboxy-2-hydroxy-4-methylpentanoate + Nicotinamide adenine dinucleotide <=> 3-Carboxy-4-methyl-2-oxopentanoate + proton + Nicotinamide adenine dinucleotide - reduced  (cytosol)
   Genes: BBBF_RS01995

12. 3-isopropylmalate dehydratase, EC 4.2.1.33
   3-Carboxy-2-hydroxy-4-methylpentanoate <=> 2-Isopropylmaleate + Water  (cytosol)
   Genes: leuD [BBBF_RS01090] or leuC [BBBF_RS01085] or (leuD [BBBF_RS01090] and leuC [BBBF_RS01085])

13. 2-isopropylmalate hydratase, EC 4.2.1.33
   2-Isopropylmaleate + Water <=> 3-Carboxy-3-hydroxy-4-methylpentanoate  (cytosol)
   Genes: leuD [BBBF_RS01090] or leuC [BBBF_RS01085] or (leuC [BBBF_RS01085] and leuD [BBBF_RS01090])

14. ketol-acid reductoisomerase (2,3-dihydroxy-3-methylbutanoate), EC 1.1.1.86
   (R)-2,3-Dihydroxy-3-methylbutanoate + Nicotinamide adenine dinucleotide phosphate <=> (S)-2-Acetolactate + proton + Nicotinamide adenine dinucleotide phosphate - reduced  (cytosol)
   Genes: ilvC [BBBF_RS00750] or ilvC [BBBF_RS00745]

15. 2-Acetolactate pyruvate-lyase (carboxylating), EC 2.2.1.6
   (S)-2-Acetolactate + Thiamine diphosphate <=> Hydroxy ethyl Thiamin diphosphate + Pyruvate  (cytosol)
   Genes: ilvN [BBBF_RS01740] and BBBF_RS01735

16. (S)-2-Aceto-2-hydroxybutanoate pyruvate-lyase (carboxylating), EC 2.2.1.6
   2-Oxobutanoate + Hydroxy ethyl Thiamin diphosphate <=> (S)-2-Aceto-2-hydroxybutanoate + Thiamine diphosphate  (cytosol)
   Genes: ilvN [BBBF_RS01740] and BBBF_RS01735

17. pyruvatethiamin diphosphate acetaldehydetransferase, EC 2.2.1.6
   proton + Pyruvate + Thiamine diphosphate => Carbon dioxide + Hydroxy ethyl Thiamin diphosphate  (cytosol)
   Genes: BBBF_RS01735 and ilvN [BBBF_RS01740]

18. (S)-2-Acetolactate isomerase, EC 5.4.99.3, 1.1.1.86
   (S)-2-Acetolactate <=> 2-Oxo-3-hydroxyisovalerate  (cytosol)
   Genes: ilvC [BBBF_RS00750] or ilvC [BBBF_RS00745]

19. ketol-acid reductoisomerase (2,3-dihydroxy-3-methylbutanoate), EC 1.1.1.86
   (R)-2,3-Dihydroxy-3-methylbutanoate + Nicotinamide adenine dinucleotide phosphate <=> 2-Oxo-3-hydroxyisovalerate + proton + Nicotinamide adenine dinucleotide phosphate - reduced  (cytosol)
   Genes: ilvC [BBBF_RS00745] or ilvC [BBBF_RS00750]

Genes: ilvC, leuA, ilvN, BBBF_RS01735, ilvD, BBBF_RS04180, BBBF_RS01995, leuD, leuC

Subsystem: Valine, leucine, and isoleucine metabolism